One carbon pool by folate in Ureaplasma urealyticum
Subsystem of 2130.41 (emmamglass/PATHGENN), a genome-scale metabolic model of Ureaplasma urealyticum. It holds 10 reactions and 5 genes.
The model file names no subsystems; reactions are grouped by the subsystem or pathway that their identifiers have in BiGG, VMH, KEGG or MetaCyc, so a group may be only a fragment of its pathway.
The model names genes by KEGG entries, such as uue:UUR10_0344. These are probably homologs, not this organism's own genes.

1. Methenyltetrahydrofolate Cyclohydrolase, EC 3.5.4.9
   10-Formyltetrahydrofolate + H+ ⇌ 5-10-Methenyltetrahydrofolate + H2O  (cytosol)
   Genes: uue:UUR10_0344

2. Methylenetetrahydrofolate Dehydrogenase (Nadp+), EC 1.5.1.5
   NADPH + 5-10-Methenyltetrahydrofolate ⇌ NADP + 5-10-Methylenetetrahydrofolate  (cytosol)
   Genes: uue:UUR10_0344

3. 5,6,7,8-Tetrahydrofolate:Nadp+ Oxidoreductase, EC 1.5.1.3
   Folate + 2 NADPH + 2 H+ ⇌ Tetrahydrofolate + 2 NADP  (cytosol)
   Genes: uue:UUR10_0127

4. 5,6,7,8-tetrahydrofolate:NADP+ oxidoreductase, EC 1.5.1.3
   NADP + Tetrahydrofolate ⇌ NADPH + H+ + Dihydrofolate  (cytosol)
   Genes: uue:UUR10_0127

5. Dihydrofolate:NAD+ oxidoreductase, EC 1.5.1.3
   Dihydrofolate + NAD ⇌ NADH + H+ + Folate  (cytosol)
   Genes: uue:UUR10_0127

6. 5,6,7,8-Tetrahydrofolate:NAD+ oxidoreductase, EC 1.5.1.3
   2 NAD + Tetrahydrofolate ⇌ 2 NADH + 2 H+ + Folate  (cytosol)
   Genes: uue:UUR10_0127

7. Dihydrofolate:NADP+ oxidoreductase, EC 1.5.1.3
   NADP + Dihydrofolate ⇌ NADPH + H+ + Folate  (cytosol)
   Genes: uue:UUR10_0127

8. 5,6,7,8-Tetrahydrofolate:NAD+ oxidoreductase, EC 1.5.1.3
   NADH + H+ + Dihydrofolate ⇌ NAD + Tetrahydrofolate  (cytosol)
   Genes: uue:UUR10_0127

9. 10-Formyltetrahydrofolate:L-methionyl-tRNA N-formyltransferase, EC 2.1.2.9
   L-Methionyl-tRNA + 10-Formyltetrahydrofolate ⇌ N-Formylmethionyl-tRNA + H+ + Tetrahydrofolate  (cytosol)
   Genes: eat:EAT1b_2867 or uue:UUR10_0508

10. Formate--Tetrahydrofolate Ligase, EC 6.3.4.3
   Formate + ATP + Tetrahydrofolate ⇌ ADP + Phosphate + 10-Formyltetrahydrofolate  (cytosol)
   Genes: uue:UUR10_0215